Cardiolipin Biosynthesis CL(18:2(9Z,12Z)/18:0/20:3(11Z,14Z,17Z)/16:0) (SMP0657207)

Organism: Rattus norvegicus
Category: Metabolite Pathway / Metabolic
Propagated by homology from SMP0217306

Description
Cardiolipin (CL) is an important component of the inner mitochondrial membrane where it constitutes about 20% of the total lipid composition. It is essential for the optimal function of numerous enzymes that are involved in mitochondrial energy metabolism (Wikipedia). Cardiolipin biosynthesis occurs mainly in the mitochondria, but there also exists an alternative synthesis route for CDP-diacylglycerol that takes place in the endoplasmic reticulum. This second route may supplement this pathway. All membrane-localized enzymes are coloured dark green in the image. First, dihydroxyacetone phosphate (or glycerone phosphate) from glycolysis is used by the cytosolic enzyme glycerol-3-phosphate dehydrogenase [NAD(+)] to synthesize sn-glycerol 3-phosphate. Second, the mitochondrial outer membrane enzyme glycerol-3-phosphate acyltransferase esterifies an acyl-group to the sn-1 position of sn-glycerol 3-phosphate to form 1-acyl-sn-glycerol 3-phosphate (lysophosphatidic acid or LPA). Third, the enzyme 1-acyl-sn-glycerol-3-phosphate acyltransferase converts LPA into phosphatidic acid (PA or 1,2-diacyl-sn-glycerol 3-phosphate) by esterifying an acyl-group to the sn-2 position of the glycerol backbone. PA is then transferred to the inner mitochondrial membrane to continue cardiolipin synthesis. Fourth, magnesium-dependent phosphatidate cytidylyltransferase catalyzes the conversion of PA into CDP-diacylglycerol. Fifth, CDP-diacylglycerol--glycerol-3-phosphate 3-phosphatidyltransferase synthesizes phosphatidylglycerophosphate (PGP). Sixth, phosphatidylglycerophosphatase and protein-tyrosine phosphatase dephosphorylates PGP to form phosphatidylglycerol (PG). Last, cardiolipin synthase catalyzes the synthesis of cardiolipin by transferring a phosphatidyl group from a second CDP-diacylglycerol to PG. It requires a divalent metal cation cofactor.

References
PMID 15057822, PMID 22673903, PMID 15489334, PMID 15632090